SRR9275304.asm1 (Gibbons-Lab/2021_microbiome_course_data): Fatty Acid Metabolism
Organism: an organism or community that the file does not name
66 reactions and 12 genes.
The model file names no subsystems; reactions are grouped by the subsystem or pathway that their identifiers have in BiGG, VMH, KEGG or MetaCyc, so a group may be only a fragment of its pathway.

- H2O + Hep 2 enoyl CoA ⇌ 3 Hydroxyheptanoyl CoA in the cytosol. 3 hydroxyacyl CoA dehydratase  3 hydroxyheptanoyl CoA, encoded by k141_37_163.
- 3 Hydroxyheptanoyl CoA + Nicotinamide adenine dinucleotide → 3 oxoheptanoyl CoA + H+ + Nicotinamide adenine dinucleotide - reduced in the cytosol. 3 hydroxyacyl CoA dehydrogenase   3 oxoheptaryl CoA, encoded by k141_37_163.
- H2O + Nona 2 enoyl CoA ⇌ 3 Hydroxynonanoyl CoA in the cytosol. 3 hydroxyacyl CoA dehydratase  3 hydroxynonanoyl CoA, encoded by k141_37_163.
- 3 Hydroxynonanoyl CoA + Nicotinamide adenine dinucleotide → 3 Oxononanoyl CoA + H+ + Nicotinamide adenine dinucleotide - reduced in the cytosol. 3 hydroxyacyl CoA dehydrogenase  3 oxononaryl CoA, encoded by k141_37_163.
- H2O + Phenyl deca 2 enoyl CoA ⇌ 3 Hydroxyphenyldecanoyl CoA in the cytosol. 3 hydroxyacyl CoA dehydratase  3 hydroxyphenyldecanoyl CoA, encoded by k141_37_163.
- 3 Hydroxyphenyldecanoyl CoA + Nicotinamide adenine dinucleotide → 3 Oxophenyldecanoyl CoA + H+ + Nicotinamide adenine dinucleotide - reduced in the cytosol. 3 hydroxyacyl CoA dehydrogenase  3 oxophenydecanoyl CoA, encoded by k141_37_163.
- H2O + Phenyl nona 2 enoyl CoA ⇌ 3 Hydroxyphenylnonanoyl CoA in the cytosol. 3 hydroxyacyl CoA dehydratase  3 hydroxyphenylnonanoyl CoA, encoded by k141_37_163.
- 3 Hydroxyphenylnonanoyl CoA + Nicotinamide adenine dinucleotide → 3 Oxophenylnonanoyl CoA + H+ + Nicotinamide adenine dinucleotide - reduced in the cytosol. 3 hydroxyacyl CoA dehydrogenase  3 oxophenynonanoyl CoA, encoded by k141_37_163.
- H2O + Phenyl octa 2 enoyl CoA ⇌ 3 Hydroxyphenyloctanoyl CoA in the cytosol. 3 hydroxyacyl CoA dehydratase  3 hydroxyphenyloctanoyl CoA, encoded by k141_37_163.
- 3 Hydroxyphenyloctanoyl CoA + Nicotinamide adenine dinucleotide → 3 Oxophenyloctanoyl CoA + H+ + Nicotinamide adenine dinucleotide - reduced in the cytosol. 3 hydroxyacyl CoA dehydrogenase  3 oxophenyoctanoyl CoA, encoded by k141_37_163.
- H2O + Phenyl hepta 2 enoyl CoA ⇌ 3 Hydroxyphenylheptanoyl CoA in the cytosol. 3 hydroxyacyl CoA dehydratase  3 hydroxyphenylheptanoyl CoA, encoded by k141_37_163.
- 3 Hydroxyphenylheptanoyl CoA + Nicotinamide adenine dinucleotide → 3 Oxophenylheptanoyl CoA + H+ + Nicotinamide adenine dinucleotide - reduced in the cytosol. 3 hydroxyacyl CoA dehydrogenase  3 oxophenyheptanoyl CoA, encoded by k141_37_163.
- H2O + Phenyl hexa 2 enoyl CoA ⇌ 3 Hydroxyphenylhexanoyl CoA in the cytosol. 3 hydroxyacyl CoA dehydratase  3 hydroxyphenylhexanoyl CoA, encoded by k141_37_163.
- 3 Hydroxyphenylhexanoyl CoA + Nicotinamide adenine dinucleotide → 3 Oxophenylhexanoyl CoA + H+ + Nicotinamide adenine dinucleotide - reduced in the cytosol. 3 hydroxyacyl CoA dehydrogenase  3 oxophenyhexanoyl CoA, encoded by k141_37_163.
- H2O + Phenyl pent 2 enoyl CoA ⇌ 3 Hydroxyphenylpentanoyl CoA in the cytosol. 3 hydroxyacyl CoA dehydratase  3 hydroxyphenylpentanoyl CoA, encoded by k141_37_163.
- 3 Hydroxyphenylpentanoyl CoA + Nicotinamide adenine dinucleotide → 3 Oxophenylpentanoyl CoA + H+ + Nicotinamide adenine dinucleotide - reduced in the cytosol. 3 hydroxyacyl CoA dehydrogenase  3 oxophenypentanoyl CoA, encoded by k141_37_163.
- H2O + 4 Phenyl but 2 enoyl CoA ⇌ 3 Hydroxyphenylbutanoyl CoA in the cytosol. 3 hydroxyacyl CoA dehydratase  3 hydroxyphenylbutyryl CoA, encoded by k141_37_163.
- 3 Hydroxyphenylbutanoyl CoA + Nicotinamide adenine dinucleotide → 3 Oxophenylbutanoyl CoA + H+ + Nicotinamide adenine dinucleotide - reduced in the cytosol. 3 hydroxyacyl CoA dehydrogenase  3 oxophenybutyryl CoA, encoded by k141_37_163.
- 6 acetylthiohex 2 enoyl CoA + H2O ⇌ 3 Hydroxy 6 acetylthiohexanoyl CoA in the cytosol. 3 hydroxyacyl CoA dehydratase  3 hydroxy 6 acetylthiohexanoyl CoA, encoded by k141_37_163.
- 3 Hydroxy 6 acetylthiohexanoyl CoA + Nicotinamide adenine dinucleotide → 3 Oxo 6 acetylthiohexanoyl CoA + H+ + Nicotinamide adenine dinucleotide - reduced in the cytosol. 3 hydroxyacyl CoA dehydrogenase  3 oxo 6acetylthiohexanoyl CoA, encoded by k141_37_163.
- S 3 hydroxy 7Z tetradecenyl CoA ⇌ H2O + Trans cis tetradeca 2 7 dienoyl CoA in the cytosol. 3 hydroxyacyl CoA dehydratase  3 hydroxy  7Z  tetradecenyl CoA, encoded by k141_37_163.
- Flavin adenine dinucleotide oxidized + Tetradecenoyl-CoA (n-C14:1CoA) ⇌ Flavin adenine dinucleotide reduced + Trans cis tetradeca 2 7 dienoyl CoA in the cytosol. Acyl CoA dehydrogenase  cis tetradec 7 enoyl CoA, no gene assigned.
- S 3 hydroxy 5Z dodedecenyl CoA ⇌ Trans cis dodedeca 2 5 dienoyl CoA + H2O in the cytosol. 3 hydroxyacyl CoA dehydratase  3 hydroxy  5Z  dodedecenyl CoA, encoded by k141_37_163.
- Cis dodedec 5 enoyl CoA + Flavin adenine dinucleotide oxidized + H+ ⇌ Trans cis dodedeca 2 5 dienoyl CoA + Flavin adenine dinucleotide reduced in the cytosol. Acyl CoA dehydrogenase  cis dodedec 5 enoyl CoA  C121d5, no gene assigned.
- 3-hydroxy-(5Z)-dodecenoyl-CoA ⇌ H2O + Trans cis tetradeca 2 5 dienoyl CoA in the cytosol. 3 hydroxyacyl CoA dehydratase  3 hydroxy  5Z  tetradecenyl CoA, encoded by k141_37_163.
- S 3 hydroxy 5Z 8Z tetradecedienyl CoA ⇌ H2O + Trans cis cis tetradec 2 5 8 trienoyl CoA in the cytosol. 3 hydroxyacyl CoA dehydratase  3 hydroxy  5Z 8Z  tetradec dienyl CoA, encoded by k141_37_163.
- S 3 hydroxy 6Z dodedecenyl CoA ⇌ Trans cis dodedec 2 6 dienoyl CoA + H2O in the cytosol. 3 hydroxyacyl CoA dehydratase  3 hydroxy  6Z  dodedecenyl CoA, encoded by k141_37_163.
- 3 Hydroxy 4Z decenoyl CoA ⇌ 2 trans 4 cis decadienoyl CoA + H2O in the cytosol. 3 hydroxyacyl CoA dehydratase  3 hydroxy  4Z  decenyl CoA, encoded by k141_37_163.
- 2 trans 4 cis decadienoyl CoA + H+ + Nicotinamide adenine dinucleotide phosphate - reduced → Trans-Dec-2-enoyl-CoA + Nicotinamide adenine dinucleotide phosphate in the cytosol. 2 4 dienoyl CoA reductase, encoded by k141_39_106.
- 4 cis decenoyl CoA + Flavin adenine dinucleotide oxidized + 2 H+ ⇌ 2 trans 4 cis decadienoyl CoA + Flavin adenine dinucleotide reduced in the cytosol. Acyl CoA dehydrogenase  4 cis decenoyl CoA, no gene assigned.
- H2O + Linoleic coenzyme A → Coenzyme A + H+ + Linoleic acid (all cis C18:2) n-6 in the cytosol. Linoleoyl-CoA hydrolase (18:2(9Z,12Z)) (EC 3.1.2.2), encoded by k141_53_165.
- ATP + Coenzyme A + Tetradecenoate (n-C14:1) → AMP + Diphosphate + Tetradecenoyl-CoA (n-C14:1CoA) in the cytosol. Fatty acid  CoA ligase  tetradecenoate (EC 6.2.1.3), encoded by k141_19_15 or k141_1_7 or k141_29_18 or k141_37_23 or k141_39_82.
- ATP + Coenzyme A + Hexanoate (n-C6:0) → AMP + Hexanoyl-CoA (n-C6:0CoA) + Diphosphate in the cytosol. Fatty acid  CoA ligase  hexanoate, no gene assigned.
- S 3 hydroxy 7Z tetradecenyl CoA + Nicotinamide adenine dinucleotide → 3 oxo 7Z tetradecenyl CoA + H+ + Nicotinamide adenine dinucleotide - reduced in the cytosol. 3 hydroxyacyl CoA dehydrogenase  3 oxo  7Z  tetradecenyl CoA, encoded by k141_37_163.
- 3 oxo 7Z tetradecenyl CoA + Coenzyme A → Acetyl-CoA + Cis dodedec 5 enoyl CoA in the cytosol. Acetyl CoA C acyltransferase  cis dodedec 5 enoyl CoA  C121d5, no gene assigned.
- Acetyl-CoA + 8 H+ + 3 Malonyl CoA + 6 Nicotinamide adenine dinucleotide phosphate - reduced → 3 CO2 + 4 Coenzyme A + 2 H2O + 6 Nicotinamide adenine dinucleotide phosphate + Octanoate (n-C8:0) in the cytosol. Fatty acid synthase  n C80   lumped reaction (EC 2.3.1.85), encoded by k141_53_9 or (k141_45_41 and k141_53_9).
- 3 H+ + Malonyl CoA + 2 Nicotinamide adenine dinucleotide phosphate - reduced + Octanoate (n-C8:0) → CO2 + Coenzyme A + Decanoate (n-C10:0) + H2O + 2 Nicotinamide adenine dinucleotide phosphate in the cytosol. Fatty acid synthase  n C100 (EC 2.3.1.85), encoded by k141_53_9 or (k141_45_41 and k141_53_9).
- Decanoate (n-C10:0) + 3 H+ + Malonyl CoA + 2 Nicotinamide adenine dinucleotide phosphate - reduced → CO2 + Coenzyme A + Dodecanoate (n-C12:0) + H2O + 2 Nicotinamide adenine dinucleotide phosphate in the cytosol. Fatty acid synthase  n C120 (EC 2.3.1.85), encoded by k141_53_9 or (k141_45_41 and k141_53_9).
- Dodecanoate (n-C12:0) + 3 H+ + Malonyl CoA + 2 Nicotinamide adenine dinucleotide phosphate - reduced → CO2 + Coenzyme A + H2O + 2 Nicotinamide adenine dinucleotide phosphate + Tetradecanoate (n-C14:0) in the cytosol. Fatty acid synthase  n C140 (EC 2.3.1.85), encoded by k141_53_9 or (k141_45_41 and k141_53_9).
- ATP + 7 Coenzyme A + 6 Flavin adenine dinucleotide oxidized + 6 H2O + 6 Nicotinamide adenine dinucleotide + Tetradecanoate (n-C14:0) → 7 Acetyl-CoA + AMP + 6 Flavin adenine dinucleotide reduced + 6 H+ + 6 Nicotinamide adenine dinucleotide - reduced + Diphosphate in the cytosol. Fatty acid oxidation (tetradecanoate), encoded by k141_37_163.
- 3 H+ + Malonyl CoA + 2 Nicotinamide adenine dinucleotide phosphate - reduced + Tetradecanoate (n-C14:0) → CO2 + Coenzyme A + H2O + Hexadecanoate (n-C16:0) + 2 Nicotinamide adenine dinucleotide phosphate in the cytosol. Fatty acid synthase  n C160 (EC 2.3.1.85), encoded by k141_53_9 or (k141_45_41 and k141_53_9).
- ATP + 8 Coenzyme A + 7 Flavin adenine dinucleotide oxidized + 7 H2O + Hexadecanoate (n-C16:0) + 7 Nicotinamide adenine dinucleotide → 8 Acetyl-CoA + AMP + 7 Flavin adenine dinucleotide reduced + 7 H+ + 7 Nicotinamide adenine dinucleotide - reduced + Diphosphate in the cytosol. Fatty acid oxidation (n-C16:0), encoded by k141_37_163.
- 3 H+ + Hexadecanoate (n-C16:0) + Malonyl CoA + 2 Nicotinamide adenine dinucleotide phosphate - reduced → CO2 + Coenzyme A + H2O + 2 Nicotinamide adenine dinucleotide phosphate + Octadecanoate (n-C18:0) in the cytosol. Fatty acid synthase  n C180 (EC 2.3.1.85), encoded by k141_53_9 or (k141_45_41 and k141_53_9).
- ATP + 9 Coenzyme A + 8 Flavin adenine dinucleotide oxidized + 8 H2O + 8 Nicotinamide adenine dinucleotide + Octadecanoate (n-C18:0) → 9 Acetyl-CoA + AMP + 8 Flavin adenine dinucleotide reduced + 8 H+ + 8 Nicotinamide adenine dinucleotide - reduced + Diphosphate in the cytosol. Fatty acid oxidation (octadecanoate), encoded by k141_37_163.
- 4 H+ + Hexadecanoate (n-C16:0) + Malonyl CoA + 3 Nicotinamide adenine dinucleotide phosphate - reduced + O2 → CO2 + Coenzyme A + 3 H2O + 3 Nicotinamide adenine dinucleotide phosphate + Octadecenoate (n-C18:1) in the cytosol. Fatty acid synthase  n C181, encoded by k141_45_41 and k141_53_9.
- ATP + 9 Coenzyme A + 7 Flavin adenine dinucleotide oxidized + 8 H2O + 8 Nicotinamide adenine dinucleotide + Octadecenoate (n-C18:1) → 9 Acetyl-CoA + AMP + 7 Flavin adenine dinucleotide reduced + 8 H+ + 8 Nicotinamide adenine dinucleotide - reduced + Diphosphate in the cytosol. FAO10, encoded by k141_37_163.
- 4 H+ + Malonyl CoA + 3 Nicotinamide adenine dinucleotide phosphate - reduced + O2 + Tetradecanoate (n-C14:0) → CO2 + Coenzyme A + 3 H2O + Hexadecenoate (n-C16:1) + 3 Nicotinamide adenine dinucleotide phosphate in the cytosol. Fatty acid synthase  n C161, encoded by k141_45_41 and k141_53_9.
- ATP + 8 Coenzyme A + 6 Flavin adenine dinucleotide oxidized + 7 H2O + Hexadecenoate (n-C16:1) + 7 Nicotinamide adenine dinucleotide → 8 Acetyl-CoA + AMP + 6 Flavin adenine dinucleotide reduced + 7 H+ + 7 Nicotinamide adenine dinucleotide - reduced + Diphosphate in the cytosol. FAO11, encoded by k141_37_163.
- ATP + Coenzyme A + Dodecanoate (n-C12:0) → AMP + Dodecanoyl-CoA (n-C12:0CoA) + Diphosphate in the cytosol. Long-Chain-Fatty-Acid Coenzyme A Ligase, encoded by k141_19_15 or k141_1_7 or k141_29_18 or k141_37_23 or k141_39_82.
- S 3 hydroxy 5Z dodedecenyl CoA + Nicotinamide adenine dinucleotide → 3 oxo 5Z dodedecenyl CoA + H+ + Nicotinamide adenine dinucleotide - reduced in the cytosol. 3 hydroxyacyl CoA dehydrogenase  3 oxo  5Z  dodedecenyl CoA, encoded by k141_37_163.
- 3 oxo 5Z dodedecenyl CoA + Coenzyme A → Acetyl-CoA + 1-decanoyl-CoA in the cytosol. Acetyl CoA C acyltransferase  cis dec 3 enoyl CoA  C101d3, no gene assigned.
- 1-decanoyl-CoA → Trans-Dec-2-enoyl-CoA + H+ in the cytosol. Decenyl coa cis trans isomerization  cis dec 3 enoyl CoA, encoded by k141_37_163.
- 3-hydroxy-(5Z)-dodecenoyl-CoA + Nicotinamide adenine dinucleotide → 3 oxo 5Z tetradecenyl CoA + H+ + Nicotinamide adenine dinucleotide - reduced in the cytosol. 3 hydroxyacyl CoA dehydrogenase  3 oxo  5Z  tetradecenyl CoA, encoded by k141_37_163.
- S 3 hydroxy 5Z 8Z tetradecedienyl CoA + Nicotinamide adenine dinucleotide → 3 oxo 5Z 8Z tetradec dienyl CoA + H+ + Nicotinamide adenine dinucleotide - reduced in the cytosol. 3 hydroxyacyl CoA dehydrogenase  3 oxo  5Z 8Z  tetradec dienyl CoA, encoded by k141_37_163.
- 3 oxo 5Z 8Z tetradec dienyl CoA + Coenzyme A → Acetyl-CoA + Cis cis dodedec 3 6 dienoyl CoA in the cytosol. Acetyl CoA C acyltransferase  cis cis dodedec 3 6 dienoyl CoA, no gene assigned.
- Cis cis dodedec 3 6 dienoyl CoA → Trans cis dodedec 2 6 dienoyl CoA in the cytosol. Cis trans isomerization  cis trans isomerization  3Z 6Z dodec dienoyl CoA, encoded by k141_37_163.
- S 3 hydroxy 6Z dodedecenyl CoA + Nicotinamide adenine dinucleotide → 3 oxo 6Z dodedecenyl CoA + H+ + Nicotinamide adenine dinucleotide - reduced in the cytosol. 3 hydroxyacyl CoA dehydrogenase  3 oxo  6Z  dodedecenyl CoA, encoded by k141_37_163.
- 3 oxo 6Z dodedecenyl CoA + Coenzyme A → Acetyl-CoA + 4 cis decenoyl CoA in the cytosol. Acetyl CoA C acyltransferase  4 cis decenoyl CoA, no gene assigned.
- 3 Hydroxy 4Z decenoyl CoA + Nicotinamide adenine dinucleotide → 3 oxo 4Z decenoyl CoA + H+ + Nicotinamide adenine dinucleotide - reduced in the cytosol. 3 hydroxyacyl CoA dehydrogenase  3 oxo  4Z  decenyl CoA, encoded by k141_37_163.
- H2O + Vaccenyl coenzyme A → Coenzyme A + H+ + Vaccenic acid in the cytosol. Palmitoyl Coenzyme A Hydrolase, encoded by k141_53_165.
- H+ + Malonyl CoA → Acetyl-CoA + CO2 in the cytosol. Malonyl-CoA Decarboxylase cytoplasmic (EC 4.1.1.9), encoded by k141_53_7 and k141_53_8.
- H2O + Phosphatidyl 1D myo inositol → 1,2-Diacyl-sn-glycerol (dihexadecanoyl, n-C16:0) + H+ + 1D-myo-Inositol 1-phosphate in the cytosol. PLCD, no gene assigned.
- H2O + Pentanoyl-CoA → Coenzyme A + H+ + Pentanoate in the cytosol. Fatty acid CoA thioesterase  pentanoate, encoded by k141_53_165.
- ATP + Coenzyme A + Pentanoate → AMP + Diphosphate + Pentanoyl-CoA in the cytosol. Fatty acid  CoA ligase  pentanoate, no gene assigned.
- H2O + Heptanoyl-COA → Coenzyme A + H+ + Heptanoate in the cytosol. Fatty acid CoA thioesterase  heptanoate, encoded by k141_53_165.
- ATP + Coenzyme A + Heptanoate → AMP + Heptanoyl-COA + Diphosphate in the cytosol. Acyl-CoA synthetase (7:0), encoded by k141_19_15 or k141_29_18.